Organism: Saccharomyces cerevisiae S288C
Source: YMDB

Proteins:
Probable 1-acyl-sn-glycerol-3-phosphate acyltransferase (SLC1, YDL052C, P33333); Glycerol-3-phosphate O-acyltransferase 1 (GPT1, YBL011W, P32784); Glycerol-3-phosphate O-acyltransferase 2 (GPT2, YKR067W, P36148); Lysophospholipid acyltransferase (ALE1, YOR175C, Q08548); CDP-diacylglycerol--glycerol-3-phosphate 3-phosphatidyltransferase (PGS1, YCL004W, P25578); Phosphatidate cytidylyltransferase (CDS1, YBR029C, P38221); Cardiolipin synthase (CRD1, YDL142C, Q07560); Lipase 5 (TGL5, YOR081C, Q12043); Lipase 4 (TGL4, YKR089C, P36165); Phosphatidylglycerophosphatase GEP4, mitochondrial (GEP4, YHR100C, P38812); Taz1p (N1NWI7); Cld1p (N1P9W4); Mitochondrial distribution and morphology protein 35 (MDM35, YKL053C-A, O60200); Mitochondrial distribution and morphology protein 10 (MDM10, YAL010C, P18409); Maintenance of mitochondrial morphology protein 1 (MMM1, YLL006W, P41800); Mitochondrial distribution and morphology protein 34 (MDM34, YGL219C, P53083); Phosphatidate cytidylyltransferase, mitochondrial (TAM41, YGR046W, P53230); Protein UPS1, mitochondrial (UPS1, YLR193C, Q05776); Lysophosphatidic acid:oleoyl-CoA acyltransferase 1 (LOA1, YPR139C, Q06508); Mitochondrial distribution and morphology protein 12 (MDM12, YOL009C, Q92328)

Metabolites:
Coenzyme A; Glycerol 3-phosphate; Pyrophosphate; LPA(16:0/0:0); Cytidine triphosphate; Palmityl-CoA; Dihydroxyacetone phosphate; Cytidine monophosphate; NADPH; NADP; hexadec-2-enoyl-CoA; palmitoyl-CoA; hydron; water; phosphate; PA(16:0/16:1(9Z)); CL(10:0/16:1(11Z)/16:1(11Z)/24:1(11Z)); 1-MLCL(0:0/16:0/16:0/16:0); 2-MLCL(16:0/16:0/16:0/0:0); CDP-DG(10:0/16:1(11Z)); CDP-DG(16:1(11Z)/24:1(11Z)); PA(10:0/16:1(11Z)); PGP(16:0/16:0); PG(16:0/16:0); Glycerone phosphate

Reactions of these enzymes among the pathway's metabolites:
1. PA(10:0/16:1(11Z)) + Hydrogen Ion + Cytidine triphosphate => Pyrophosphate + CDP-DG(10:0/16:1(11Z)); enzyme: Phosphatidate cytidylyltransferase (CDS1), Phosphatidate cytidylyltransferase, mitochondrial (TAM41)
2. CDP-DG(10:0/16:1(11Z)) + Glycerol 3-phosphate => PGP(16:0/16:0) + Hydrogen Ion + Cytidine monophosphate; enzyme: CDP-diacylglycerol--glycerol-3-phosphate 3-phosphatidyltransferase (PGS1)
3. PGP(16:0/16:0) + water => phosphate + PG(16:0/16:0); enzyme: Phosphatidylglycerophosphatase GEP4, mitochondrial (GEP4)
4. PG(16:0/16:0) + CDP-DG(16:1(11Z)/24:1(11Z)) => Cytidine monophosphate + Hydrogen Ion + CL(10:0/16:1(11Z)/16:1(11Z)/24:1(11Z)); enzyme: Cardiolipin synthase (CRD1)
5. CL(10:0/16:1(11Z)/16:1(11Z)/24:1(11Z)) => 1-MLCL(0:0/16:0/16:0/16:0); enzyme: Cld1p (N1P9W4)
6. 2-MLCL(16:0/16:0/16:0/0:0) => CL(10:0/16:1(11Z)/16:1(11Z)/24:1(11Z)); enzyme: Taz1p (N1NWI7)

Pathway: Cardiolipin Biosynthesis CL(10:0/16:1(11Z)/16:1(11Z)/24:1(11Z)) (PW005337)